Phenylalanine metabolism in Bacteroides uniformis CL03T12C37
Subsystem of 997890.6 (emmamglass/PATHGENN), a genome-scale metabolic model of Bacteroides uniformis CL03T12C37. It holds 7 reactions and 15 genes.
The model file names no subsystems; reactions are grouped by the subsystem or pathway that their identifiers have in BiGG, VMH, KEGG or MetaCyc, so a group may be only a fragment of its pathway.
Gene identifiers with a prefix, such as bun:Bun01g_05590, appear to be sequence matches in KEGG and can belong to other species.

reaction | equation | compartment | EC | gene rule | PMID
Caffeoyl-CoA O-methyltransferase | Caffeoyl-CoA + S-Adenosyl-L-methionine ⇌ S-Adenosyl-homocysteine + Feruloyl-CoA + H+ | cytosol | 2.1.1.104 | bun:Bun01g_05590 | -
4-Hydroxy-2-Oxopentanoate Pyruvate-Lyase (Acetaldehyde-Forming) | Pyruvate + Acetaldehyde ⇌ 4-Hydroxy-2-oxovalerate | cytosol | 4.1.3.39 | ral:Rumal_0376 | -
2-phenylacetamide amidohydrolase | 2-Phenylacetamide + H2O + H+ ⇌ NH3 + PACT | cytosol | 3.5.1.4 | lagg:B0E33_10030 | -
Phenylacetate-Coa Ligase | PACT + ATP + CoA → Phenylacetyl-CoA + PPi + AMP + 2 H+ | cytosol | 6.2.1.30 | bun:Bun01g_25130 or sur:STAUR_0538 or bun:Bun01g_22160 or carg:RSJ17_18315 or dba:Dbac_1405 or dalk:DSCA_28400 | -
Phenylalanine Transaminase | L-Glutamate + Phenylpyruvate ⇌ 2-Oxoglutarate + L-Phenylalanine | cytosol | 2.6.1.1, 2.6.1.5, 2.6.1.57 | bhl:Bache_2087 or tta:Theth_1270 or bun:Bun01g_33850 or bun:Bun01g_02040 or bun:Bun01g_09770 | -
3-oxo-5,6-dehydrosuberyl-CoA thiolase | (5Z)-7-carboxy-3-oxohept-5-enoyl-CoA + CoA ⇌ 5-Carboxy-2-pentenoyl-CoA + Acetyl-CoA | cytosol | 2.3.1.16 | aalg:AREALGSMS7_02917 | -
2-(1,2-Epoxy-1,2-Dihydrophenyl)Acetyl-Coa Isomerase | 2-Oxepin-2(3H)-ylideneacetyl-CoA → 2-(1,2-Epoxy-1,2-dihydrophenyl)acetyl-CoA | cytosol | 5.3.3.18 | aalg:AREALGSMS7_02917 | -

Genes: bun:Bun01g_05590, ral:Rumal_0376, bun:Bun01g_25130, sur:STAUR_0538, bun:Bun01g_22160, carg:RSJ17_18315, dba:Dbac_1405, dalk:DSCA_28400, lagg:B0E33_10030, bhl:Bache_2087, tta:Theth_1270, bun:Bun01g_33850, bun:Bun01g_02040, bun:Bun01g_09770, aalg:AREALGSMS7_02917